Valine, leucine, and isoleucine metabolism in Enterococcus faecalis HH22
Subsystem of AGORA2 Enterococcus faecalis HH22, a genome-scale metabolic model of Enterococcus faecalis HH22, version 2.01. It holds 14 reactions and 7 genes.

1. (S)-2-methylbutanoyl-CoA:enzyme N6-(dihydrolipoyl)lysine S-(2-methylbutanoyl)transferase (2MEBCOADH), EC 2.3.1.168
   2-methylbutanoyl-CoA(4-) + dihydrolipoamide <=> S-(2-Methylbutanoyl)-dihydrolipoamide + CoA  (cytosol)
   Genes: UKU_RS14195

2. 3-methylbutanoyl-CoA:enzyme N6-(dihydrolipoyl)lysine (3MEBCOADH), EC 2.3.1.168
   dihydrolipoamide + Isovaleryl-CoA <=> S-(2-Methylbutanoyl)-dihydrolipoamide + CoA  (cytosol)
   Genes: UKU_RS14195

3. LPAMMBT2, EC 1.2.4.4
   2-Methyl-1-hydroxybutyl-TPP + lipoamide <=> S-(2-Methylbutanoyl)-dihydrolipoamide + Thiamine diphosphate  (cytosol)
   Genes: UKU_RS14205 and UKU_RS14200

4. Branched-chain alpha-keto acid dehydrogenase, E1 component, beta subunit (EC 1.2.4.4) (3MOBDC2)
   3-methyl-2-oxobutanoate + H+ + Thiamine diphosphate => 2-Methyl-1-hydroxypropyl-TPP + CO2  (cytosol)
   Genes: UKU_RS14200 and UKU_RS14205

5. LPAMMPT, EC 1.2.4.4
   2-Methyl-1-hydroxypropyl-TPP + lipoamide <=> S-(2-Methylpropanoyl)-dihydrolipoamide + Thiamine diphosphate  (cytosol)
   Genes: UKU_RS14205 and UKU_RS14200

6. 2-methylpropanoyl-coa[c]:enzyme N6-(dihydrolipoyl)lysine (DHLCOALT), EC 2.3.1.168
   dihydrolipoamide + isobutyryl-CoA(4-) <=> S-(2-Methylpropanoyl)-dihydrolipoamide + CoA  (cytosol)
   Genes: UKU_RS14195

7. 3 methyl 2 oxopentanoate decarboxylase (3MOPDC2), EC 1.2.4.4
   3-methyl-2-oxopentanoate + H+ + Thiamine diphosphate => 2-Methyl-1-hydroxybutyl-TPP + CO2  (cytosol)
   Genes: UKU_RS14200 and UKU_RS14205

8. 4-methyl-2-oxopentanoate decarboxylase (4MOPDC2), EC 1.2.4.4
   4-methyl-2-oxopentanoate + H+ + Thiamine diphosphate => 3-Methyl-1-hydroxybutyl-TPP + CO2  (cytosol)
   Genes: UKU_RS14200 and UKU_RS14205

9. LPAMMBT, EC 1.2.4.4
   3-Methyl-1-hydroxybutyl-TPP + lipoamide <=> S-(3-Methylbutanoyl)-dihydrolipoamide + Thiamine diphosphate  (cytosol)
   Genes: UKU_RS14200 and UKU_RS14205

10. pyruvatethiamin diphosphate acetaldehydetransferase (ACLS_a), EC 2.2.1.6
   H+ + Pyruvate + Thiamine diphosphate => CO2 + Hydroxy ethyl Thiamin diphosphate  (cytosol)
   Genes: UKU_RS12030 or (UKU_RS12725 and UKU_RS12720)

11. Lipoamide synthase (LPAMS), EC 1.2.4.1
   S-Acetyldihydrolipoamide + Thiamine diphosphate => Hydroxy ethyl Thiamin diphosphate + lipoamide  (cytosol)
   Genes: UKU_RS12725 and UKU_RS12720

12. Isoleucine Transaminase (ILETA), EC 2.6.1.42
   2-Oxoglutarate + L-isoleucine <=> 3-methyl-2-oxopentanoate + L-glutamate  (cytosol)
   Genes: 491075.3.636_18.peg

13. Leucine Transaminase (LEUTA), EC 2.6.1.42, 2.6.1.6, 2.6.1.67
   2-Oxoglutarate + L-leucine <=> 4-methyl-2-oxopentanoate + L-glutamate  (cytosol)
   Genes: 491075.3.636_18.peg

14. Valine Transaminase (VALTA), EC 2.6.1.42, 2.6.1.6
   2-Oxoglutarate + L-valine <=> 3-methyl-2-oxobutanoate + L-glutamate  (cytosol)
   Genes: 491075.3.636_18.peg